One subsystem of Path2Models BMID000000142318, a genome-scale metabolic model of Staphylococcus lugdunensis (strain N920143): 1 reaction and 1 gene.
The model assigns no subsystems; reactions are grouped by the KEGG pathway of their KEGG reaction, so a group may be only a fragment of its pathway. Arrows are two-way because the pipeline did not curate directions.

- indole + D-glyceraldehyde 3-phosphate <=> (1S,2R)-1-C-(indol-3-yl)glycerol 3-phosphate(2-) in the intracellular. (1S,2R)-1-C-(indol-3-yl)glycerol 3-phosphate D-glyceraldehyde-3-phosphate-lyase (EC 4.1.2.8, 4.2.1.20), encoded by SLUG_14680.

Subsystem: Benzoxazinoid biosynthesis